Exchange and demand reactions in Komagataella phaffii GS115 (part 1 of 4)
Subsystem of modelPP_BGL (edkerk/pcSecYeastSpecies), a genome-scale metabolic model of Komagataella phaffii GS115. It holds 4392 reactions.

Boundary reactions, extracellular, both ways: H2O; D-Glucose; Ammonium; Phosphate; Riboflavin; H+; Thiamine; Oxygen; Sulfate; Fe2+; 4-Aminobenzoate; Biotin; myo-Inositol; potassium; Nicotinate; Sodium; (R)-Pantothenate.

Boundary reactions, extracellular, leaves the system: Trehalose; L-Asparagine; L-Aspartate; FMN; Thiamine diphosphate; Phosphatidylcholine, yeast-specific; Average fatty acid; 1-Acyl-sn-glycerol-3-phosphocholine, yeast-specific; episterol ester, yeast-specific; episterol; ergosterol ester, yeast-specific; Ergosterol; fecosterol ester, yeast-specific; fecosterol; lanosterol ester, yeast-specific; Lanosterol; zymosterol ester, yeast-specific; zymosterol; Thiamin monophosphate; Chitin (monomer); Chitosan; Acetate; sn-glycero-3-Phosphocholine; 1,3-beta-D-Glucan; phosphatidyl-1D-myo-inositol, yeast-specific; sn-Glycero-3-phospho-1-inositol; Allantoin; Nitrate; Sulfur; octadecenoate; Glycerol; D-Sorbitol; D-Mannitol; CO2; D-Lactate; Ethanol; Methanol; Formate; Pyruvate; 2-Hydroxybutyrate; 2-methylbutyl acetate; 2-Methylbutanal; 2-methyl-1-butanol; 2-methylpropanal; 2-Phenylethanol; 3-Carboxy-3-hydroxy-4-methylpentanoate; 3-Methylbutanal; (S)-3-Methyl-2-oxopentanoate; 5-Aminolevulinate; 8-Amino-7-oxononanoate; L-Arabinitol; 4-Aminobutanoate; Acetaldehyde; ethylacetate; acyl carrier protein; Adenine; Adenosine; L-Malate; 2-Oxoglutarate; D-Alanine; L-Alanine; Allantoate; S-Adenosyl-L-methionine; D-Arabinose; L-Arabinose; L-Arginine; BDOH; Choline; Citrate; Carnitine; Cytosine; L-Cysteine; Cytidine; Deoxyadenosine; 7,8-Diaminononanoate; Deoxycytidine; Deoxyguanosine; Deoxyinosine; dTTP; Deoxyuridine; Ethanolamine; D-Fructose; Fumarate; D-Galactose; D-Glucosamine 6-phosphate; Glycolaldehyde; L-Glutamine; L-Glutamate; Glyoxylate; Glycine; Biomass; Guanosine; Oxidized glutathione; Reduced glutathione; Guanine; Hexadecanoate; Hexadecenoate; L-Histidine; Hypoxanthine; Isoamyl acetate; Isoamyl alcohol; isobutyl acetate; Isobutyl alcohol; Indole-3-acetaldehyde; L-Isoleucine; Indole-3-ethanol; Inosine; L-Leucine; L-Lactate; L-Lysine; Maltose; D-Mannose; Melibiose; L-Methionine; S-Methyl-L-methionine; NADP; N,N-bisformyl-dityrosine; Nicotinamide D-ribonucleotide; Oxaloacetate; octadecanoate; octadecadienoate; Ornithine; Phenylacetaldehyde; Adenosine 3',5'-bisphosphate; Phenethyl acetate; D-Phenylalanine; L-Phenylalanine; L-Proline; Putrescine; L-Sorbitol; L-Serine; Sulfite; Spermidine; Spermine; L-Sorbose; Succinate; Sucrose; Taurine; Thymidine; L-Threonine; Thymine; L-Tryptophan; tetradecanoate; L-Tyrosine; Uracil; Urea; Uridine; L-Valine; Xanthine; Xanthosine.

Boundary reactions, extracellular, leaves the system: D-Xylose; Xylitol; Pectin; D-Galacturonate; D-Arabitol; fab; rol; L-rhamnose; PAS_chr1_BGL_folding.

Boundary reactions, cytoplasm, leaves the system: FACOAE140_no_1_fwd_complex; FACOAL260_no_1_fwd_complex; FACOAL260_no_2_fwd_complex; FACOAL260_no_3_fwd_complex; DAGL_PP_no_1_fwd_complex; DAGL_PP_no_2_fwd_complex; MIPCS124_SC_no_1_fwd_complex; MIPCS126_SC_no_1_fwd_complex; MIPCS224_SC_no_1_fwd_complex; MIPCS226_SC_no_1_fwd_complex; MIPCS324_SC_no_1_fwd_complex; MIPCS326_SC_no_1_fwd_complex; NADH2_u6mh_no_1_fwd_complex; NDPK10_no_1_fwd_complex; NDPK10_no_1_rvs_complex; NTP10_no_1_fwd_complex; NTP5_no_1_fwd_complex; NTP7_no_1_fwd_complex; NTP9_no_1_fwd_complex; SPHK21c_no_1_fwd_complex; POLYPPE_no_1_fwd_complex; POLYPPE_no_1_rvs_complex; NDP11_no_1_fwd_complex; PHEPYRAT_no_1_fwd_complex; PHEPYRAT_no_1_rvs_complex; PHEPYRAT_no_2_fwd_complex; PHEPYRAT_no_2_rvs_complex; PHEPYRAT_no_3_fwd_complex; PHEPYRAT_no_3_rvs_complex; PHEPYRAT_no_4_fwd_complex; PHEPYRAT_no_4_rvs_complex; PHEPYRAT_no_5_fwd_complex; PHEPYRAT_no_5_rvs_complex; NDP10_no_1_fwd_complex; MAGL_PP_no_1_fwd_complex; MAGL_PP_no_2_fwd_complex; CERASE116_no_1_fwd_complex; CERASE116_no_2_fwd_complex; CERASE118_no_1_fwd_complex; CERASE118_no_2_fwd_complex; CERASE16d4_no_1_fwd_complex; CERASE16d4_no_2_fwd_complex; CERASE18d4_no_1_fwd_complex; CERASE18d4_no_2_fwd_complex; CERASE124_no_1_fwd_complex; CERASE124_no_2_fwd_complex; CERASE126_no_1_fwd_complex; CERASE126_no_2_fwd_complex; PYDXNDH_no_1_fwd_complex; PYDXNDH_no_2_fwd_complex; NDP12_no_1_fwd_complex; GLCCERS16d4_no_1_fwd_complex; GLCCERS16d8_no_1_fwd_complex; GLCCERS16m9_no_1_fwd_complex; GLCCERS18_no_1_fwd_complex; GLCCERS18d4_no_1_fwd_complex; GLCCERS18d8_no_1_fwd_complex; GLCCERS18m9_no_1_fwd_complex; CERS116_no_1_fwd_complex; CERS118_no_1_fwd_complex; CER4DS16_no_1_fwd_complex; CER4DS18_no_1_fwd_complex; CER4DS2d16_no_1_fwd_complex; CER4DS2d18_no_1_fwd_complex; PYDXS_no_1_fwd_complex; PYDXS_no_2_fwd_complex; TYRPYRAT_no_1_fwd_complex; TYRPYRAT_no_1_rvs_complex; TYRPYRAT_no_2_fwd_complex; TYRPYRAT_no_2_rvs_complex; TYRPYRAT_no_3_fwd_complex; TYRPYRAT_no_3_rvs_complex; TYRPYRAT_no_4_fwd_complex; TYRPYRAT_no_4_rvs_complex; TYRPYRAT_no_5_fwd_complex; TYRPYRAT_no_5_rvs_complex; OPMT1_no_1_fwd_complex; OPMT1_no_2_fwd_complex; OPMT1_no_3_fwd_complex; OPMT1_no_4_fwd_complex; OPMT1_no_5_fwd_complex; OPMT1_no_6_fwd_complex; OPMT2_no_1_fwd_complex; OPMT2_no_2_fwd_complex; OPMT2_no_3_fwd_complex; OPMT2_no_4_fwd_complex; OPMT2_no_5_fwd_complex; OPMT2_no_6_fwd_complex; HCO3DH_no_1_fwd_complex; HCO3DH_no_1_rvs_complex; FACOAL180p_no_1_fwd_complex; FACOAL180p_no_2_fwd_complex; FACOAL181p_no_1_fwd_complex; FACOAL181p_no_2_fwd_complex; FACOAL182p_no_1_fwd_complex; FACOAL182p_no_2_fwd_complex; FACOAL183p_no_1_fwd_complex; FACOAL183p_no_2_fwd_complex; FACOAL240_no_1_fwd_complex; FACOAL240_no_2_fwd_complex; FACOAL240_no_3_fwd_complex; PTE141x_no_1_fwd_complex; PTE161x_no_1_fwd_complex; PTE181x_no_1_fwd_complex; PTE182x_no_1_fwd_complex; PTE183x_no_1_fwd_complex; PTE260x_no_1_fwd_complex; DESAT182_no_1_fwd_complex; POLYPPX_no_1_fwd_complex; CER8DS16_no_1_fwd_complex; CER8DS18_no_1_fwd_complex; CER8DS2d16_no_1_fwd_complex; CER8DS2d18_no_1_fwd_complex; CER9MET16_no_1_fwd_complex; CER9MET18_no_1_fwd_complex; SBPP3er_no_1_fwd_complex; SGPL12_no_1_fwd_complex; HXDCEALR_no_1_fwd_complex; HXDCEALR_no_1_rvs_complex; CERS2d16_no_1_fwd_complex; CERS2d18_no_1_fwd_complex; CERS424_no_1_fwd_complex; CERS426_no_1_fwd_complex; IPC116PLC_PP_no_1_fwd_complex; IPC118PLC_PP_no_1_fwd_complex; IPC424PLC_PP_no_1_fwd_complex; IPC426PLC_PP_no_1_fwd_complex; IPCS116_PP_no_1_fwd_complex; IPCS118_PP_no_1_fwd_complex; IPCS424_PP_no_1_fwd_complex; IPCS426_PP_no_1_fwd_complex; mip2c424plc_pp_no_1_fwd_complex; mip2c426plc_pp_no_1_fwd_complex; mip2cs424_pp_no_1_fwd_complex; mip2cs426_pp_no_1_fwd_complex; mipc424plc_pp_no_1_fwd_complex; mipc426plc_pp_no_1_fwd_complex; MIPCS424_SC_no_1_fwd_complex; MIPCS426_SC_no_1_fwd_complex; DEDOLPP_no_1_fwd_complex; DEDOLPP_no_2_fwd_complex; DEDOLS_no_1_fwd_complex; DEDOLS_no_1_rvs_complex; PI34BP4P_PP_no_1_fwd_complex; PI34BP4P_PP_no_2_fwd_complex; PMI23456PH_no_1_fwd_complex; PMI23456PS_no_1_fwd_complex; PMI12456PH_no_1_fwd_complex; PMI12456PS_no_1_fwd_complex; DPMI2346PH1_no_1_fwd_complex.

Boundary reactions, cytoplasm, leaves the system: DPMI2346PS1_no_1_fwd_complex; DPMI2346PH5_no_1_fwd_complex; DPMI2346PS5_no_1_fwd_complex; DPMI1246PH3_no_1_fwd_complex; DPMI1246PS3_no_1_fwd_complex; DPMI1246PH5_no_1_fwd_complex; DPMI1246PS5_no_1_fwd_complex; AASAD2_no_1_fwd_complex; DESAT18_2_no_1_fwd_complex; G13MTg_no_1_fwd_complex; G13MTg_no_2_fwd_complex; G13MTg_no_3_fwd_complex; G13MTg_no_4_fwd_complex; G16MTg_no_1_fwd_complex; G16MTg_no_2_fwd_complex; G16MTg_no_3_fwd_complex; G16MTg_no_4_fwd_complex; G6PDA_no_1_fwd_complex; HYPOE_no_1_fwd_complex; HYPOE_no_2_fwd_complex; NTP4_no_1_fwd_complex; PYDAMK_no_1_fwd_complex; PYDAMK_no_2_fwd_complex; PYDXK_no_1_fwd_complex; PYDXK_no_2_fwd_complex; PYDXNK_no_1_fwd_complex; PYDXNK_no_2_fwd_complex; ABUTt2r_no_1_fwd_complex; ABUTt2r_no_1_rvs_complex; ABUTt2r_no_2_fwd_complex; ABUTt2r_no_2_rvs_complex; ARAB1D1_no_1_fwd_complex; CERH124_no_1_fwd_complex; CERH126_no_1_fwd_complex; CERS2d24_no_1_fwd_complex; CERS2d26_no_1_fwd_complex; CERS324_no_1_fwd_complex; CERS326_no_1_fwd_complex; CYOR_u6m_no_1_fwd_complex; DNMPPA_no_1_fwd_complex; FACOAL240p_no_1_fwd_complex; FACOAL260p_no_1_fwd_complex; FAO182p_even_even_no_1_fwd_complex; FAO182p_even_even_no_2_fwd_complex; FAO182p_even_even_no_3_fwd_complex; FAO182p_even_even_no_4_fwd_complex; FAO182p_even_even_no_5_fwd_complex; FAO182p_even_odd_no_1_fwd_complex; FAO182p_even_odd_no_2_fwd_complex; FAO182p_even_odd_no_3_fwd_complex; FAO182p_even_odd_no_4_fwd_complex; FAO182p_even_odd_no_5_fwd_complex; FAO182p_odd_odd_no_1_fwd_complex; FAO182p_odd_odd_no_2_fwd_complex; FAO182p_odd_odd_no_3_fwd_complex; FAO182p_odd_odd_no_4_fwd_complex; PDE2_no_1_fwd_complex; pla2_2e_no_1_fwd_complex; pla2_2e_no_2_fwd_complex; SBTD_D2_no_1_fwd_complex; SBTD_L_no_1_fwd_complex; SBTR_no_1_fwd_complex; PDXPHT_no_1_fwd_complex; PDXPHT_no_2_fwd_complex; EPISTESTH_Ppe_no_1_fwd_complex; ERGSTESTH_Ppe_no_1_fwd_complex; FECOSTESTH_Ppe_no_1_fwd_complex; LANOSTESTH_Ppe_no_1_fwd_complex; ZYMSTESTH_Ppe_no_1_fwd_complex; plbpc_ppe2_no_1_fwd_complex; plbpc_ppe2_no_2_fwd_complex; CERS124er_no_1_fwd_complex; CERS124er_no_2_fwd_complex; CERS126er_no_1_fwd_complex; CERS126er_no_2_fwd_complex; CERASE124er_no_1_fwd_complex; CERASE126er_no_1_fwd_complex; CERASE224er_no_1_fwd_complex; CERASE226er_no_1_fwd_complex; PTE12x_no_1_fwd_complex; CERS224er_no_1_fwd_complex; CERS224er_no_2_fwd_complex; CERS226er_no_1_fwd_complex; CERS226er_no_2_fwd_complex; IPC124PLC_PP_no_1_fwd_complex; IPC126PLC_PP_no_1_fwd_complex; IPC224PLC_PP_no_1_fwd_complex; IPC226PLC_PP_no_1_fwd_complex; IPC324PLC_PP_no_1_fwd_complex; IPC326PLC_PP_no_1_fwd_complex; IPCS124_PP_no_1_fwd_complex; IPCS126_PP_no_1_fwd_complex; IPCS224_PP_no_1_fwd_complex; IPCS226_PP_no_1_fwd_complex; IPCS324_PP_no_1_fwd_complex; IPCS326_PP_no_1_fwd_complex; MIP2C124PLC_PP_no_1_fwd_complex; MIP2C126PLC_PP_no_1_fwd_complex; MIP2C224PLC_PP_no_1_fwd_complex; MIP2C226PLC_PP_no_1_fwd_complex; MIP2C324PLC_PP_no_1_fwd_complex; MIP2C326PLC_PP_no_1_fwd_complex; MIP2CS124_PP_no_1_fwd_complex; MIP2CS126_PP_no_1_fwd_complex; MIP2CS224_PP_no_1_fwd_complex; MIP2CS226_PP_no_1_fwd_complex; MIP2CS324_PP_no_1_fwd_complex; MIP2CS326_PP_no_1_fwd_complex; MIPC124PLC_PP_no_1_fwd_complex; MIPC126PLC_PP_no_1_fwd_complex; MIPC224PLC_PP_no_1_fwd_complex; MIPC226PLC_PP_no_1_fwd_complex; MIPC324PLC_PP_no_1_fwd_complex; MIPC326PLC_PP_no_1_fwd_complex; EPISTt_no_1_fwd_complex; EPISTt_no_1_rvs_complex; 13BGHe_no_1_fwd_complex; 13BGHe_no_2_fwd_complex; 4HGLSDm_no_1_fwd_complex; 4HGLSDm_no_1_rvs_complex; 4HTHRS_no_1_fwd_complex; AASAD1_no_1_fwd_complex; ACACT1m_no_1_fwd_complex; ACP1e_no_1_fwd_complex; ACSm_no_1_fwd_complex; ACSp_no_1_fwd_complex; ACt2e_no_1_fwd_complex; ADEt2_no_1_fwd_complex; ADEt2_no_2_fwd_complex; ADK1_no_1_fwd_complex; ADK1_no_1_rvs_complex; ADK3_no_1_fwd_complex; ADK3_no_1_rvs_complex; ADK3m_no_1_fwd_complex; ADK3m_no_1_rvs_complex; ADK4_no_1_fwd_complex; ADK4_no_1_rvs_complex; ADK4m_no_1_fwd_complex; ADK4m_no_1_rvs_complex; ADNt2_no_1_fwd_complex; AHSERL_no_1_fwd_complex; AKGDam_no_1_fwd_complex; AKGDam_no_1_rvs_complex; AKGDam_no_2_fwd_complex; AKGDam_no_2_rvs_complex; AKGDam_no_3_fwd_complex; AKGDam_no_3_rvs_complex; ALAt2r_no_1_fwd_complex; ALAt2r_no_1_rvs_complex; ALAt2r_no_2_fwd_complex.

Boundary reactions, cytoplasm, leaves the system: ALAt2r_no_2_rvs_complex; ALAt2r_no_3_fwd_complex; ALAt2r_no_3_rvs_complex; ALAt2r_no_4_fwd_complex; ALAt2r_no_4_rvs_complex; ALAt2r_no_5_fwd_complex; ALAt2r_no_5_rvs_complex; ALATA_Lm_no_1_fwd_complex; ALATA_Lm_no_1_rvs_complex; ALDD20xm_no_1_fwd_complex; ALDD20xm_no_2_fwd_complex; ALDD20xm_no_3_fwd_complex; ALDD20xm_no_4_fwd_complex; ALDD20y_no_1_fwd_complex; ALDD20y_no_2_fwd_complex; ALDD20y_no_3_fwd_complex; ALDD20y_no_4_fwd_complex; ALDD20ym_no_1_fwd_complex; ALDD20ym_no_2_fwd_complex; ALDD20ym_no_3_fwd_complex; ALDD20ym_no_4_fwd_complex; ALDD2y_no_1_fwd_complex; ALDD2y_no_2_fwd_complex; ALDD2y_no_3_fwd_complex; ALDD2y_no_4_fwd_complex; ALDD2ym_no_1_fwd_complex; ALDD2ym_no_2_fwd_complex; ALDD2ym_no_3_fwd_complex; ALDD2ym_no_4_fwd_complex; ALLTTti_no_1_fwd_complex; AMETt2_no_1_fwd_complex; AMID_no_1_fwd_complex; AMID_no_2_fwd_complex; AMID2_no_1_fwd_complex; AMPN_no_1_fwd_complex; ARABR_no_1_fwd_complex; ARABR_no_2_fwd_complex; ARGt2r_no_1_fwd_complex; ARGt2r_no_1_rvs_complex; ARGt2r_no_2_fwd_complex; ARGt2r_no_2_rvs_complex; ARMT_no_1_fwd_complex; ASNNe_no_1_fwd_complex; ASNt2r_no_1_fwd_complex; ASNt2r_no_1_rvs_complex; ASNt2r_no_2_fwd_complex; ASNt2r_no_2_rvs_complex; ASNt2r_no_3_fwd_complex; ASNt2r_no_3_rvs_complex; ASNt2r_no_4_fwd_complex; ASNt2r_no_4_rvs_complex; ASPt2r_no_1_fwd_complex; ASPt2r_no_1_rvs_complex; ASPt2r_no_2_fwd_complex; ASPt2r_no_2_rvs_complex; ASPt2r_no_3_fwd_complex; ASPt2r_no_3_rvs_complex; ASPt2r_no_4_fwd_complex; ASPt2r_no_4_rvs_complex; ATHRDHr_no_1_fwd_complex; ATHRDHr_no_1_rvs_complex; ATPATF2_no_1_fwd_complex; ATPATF3_no_1_fwd_complex; ATPH1_no_1_fwd_complex; ATPS_no_1_fwd_complex; ATPS3g_no_1_fwd_complex; ATPtm_H_no_1_fwd_complex; BTNt2i_no_1_fwd_complex; CHLt2_no_1_fwd_complex; CHTNDA_no_1_fwd_complex; CITtbm_no_1_fwd_complex; CITtbm_no_1_rvs_complex; CRNt_no_1_fwd_complex; CRNt_no_1_rvs_complex; CSNt2_no_1_fwd_complex; CSNt2_no_2_fwd_complex; CTPS2_no_1_fwd_complex; CYSt2r_no_1_fwd_complex; CYSt2r_no_1_rvs_complex; CYSt2r_no_2_fwd_complex; CYSt2r_no_2_rvs_complex; CYSt2r_no_3_fwd_complex; CYSt2r_no_3_rvs_complex; CYSTLp_no_1_fwd_complex; CYTDt2_no_1_fwd_complex; DCTPD_no_1_fwd_complex; DCYTD_no_1_fwd_complex; DESAT16_no_1_fwd_complex; DESAT18_no_1_fwd_complex; DHFRim_no_1_fwd_complex; DHPSm_no_1_fwd_complex; DOLK_no_1_fwd_complex; dolpmmer_no_1_fwd_complex; dolpmmer_no_2_fwd_complex; dolpmmer_no_3_fwd_complex; DPGM_no_1_fwd_complex; DPGM_no_1_rvs_complex; DPRm_no_1_fwd_complex; DRBK_no_1_fwd_complex; DROPPRy_no_1_fwd_complex; DRTPPD_no_1_fwd_complex; DXHPScm_no_1_fwd_complex; EHGLATm_no_1_fwd_complex; EHGLATp_no_1_fwd_complex; ERGSTt_no_1_fwd_complex; ERGSTt_no_1_rvs_complex; FA141COAabcp_no_1_fwd_complex; FA141COAabcp_no_2_fwd_complex; FA161COAabcp_no_1_fwd_complex; FA161COAabcp_no_2_fwd_complex; FACOAL100p_no_1_fwd_complex; FACOAL120p_no_1_fwd_complex; FACOAL140_no_1_fwd_complex; FACOAL140p_no_1_fwd_complex; FACOAL141_no_1_fwd_complex; FACOAL141p_no_1_fwd_complex; FACOAL160p_no_1_fwd_complex; FACOAL161_no_1_fwd_complex; FACOAL161p_no_1_fwd_complex; FACOAL80p_no_1_fwd_complex; FAO141p_even_no_1_fwd_complex; FAO141p_even_no_2_fwd_complex; FAO141p_even_no_3_fwd_complex; FAO141p_even_no_4_fwd_complex; FAO141p_even_no_5_fwd_complex; FAO141p_odd_no_1_fwd_complex; FAO141p_odd_no_2_fwd_complex; FAO141p_odd_no_3_fwd_complex; FAO141p_odd_no_4_fwd_complex; FAO161p_even_no_1_fwd_complex; FAO161p_even_no_2_fwd_complex; FAO161p_even_no_3_fwd_complex; FAO161p_even_no_4_fwd_complex; FAO161p_even_no_5_fwd_complex; FAO161p_odd_no_1_fwd_complex; FAO161p_odd_no_2_fwd_complex; FAO161p_odd_no_3_fwd_complex; FAO161p_odd_no_4_fwd_complex; FAO181p_even_no_1_fwd_complex; FAO181p_even_no_2_fwd_complex; FAO181p_even_no_3_fwd_complex; FAO181p_even_no_4_fwd_complex; FAO181p_even_no_5_fwd_complex; FAO181p_odd_no_1_fwd_complex; FAO181p_odd_no_2_fwd_complex; FAO181p_odd_no_3_fwd_complex; FAO181p_odd_no_4_fwd_complex; FBA2_no_1_fwd_complex; FBA2_no_1_rvs_complex; FBA3_no_1_fwd_complex.

Boundary reactions, cytoplasm, leaves the system: FBA3_no_1_rvs_complex; FOLD3m_no_1_fwd_complex; FRDcm_no_1_fwd_complex; FRUt2_no_1_fwd_complex; G12MT1g_no_1_fwd_complex; G12MT1g_no_2_fwd_complex; G12MT1g_no_3_fwd_complex; G12MT1g_no_4_fwd_complex; G12MT2g_no_1_fwd_complex; G12MT2g_no_2_fwd_complex; G12MT2g_no_3_fwd_complex; G12MT2g_no_4_fwd_complex; G3PCt_no_1_fwd_complex; G3PCt_no_1_rvs_complex; G5SD2_no_1_fwd_complex; G6PI_no_1_fwd_complex; G6PI_no_1_rvs_complex; G6PI_no_2_fwd_complex; G6PI_no_2_rvs_complex; GALt2_no_1_fwd_complex; GALt2_no_2_fwd_complex; GCC2am_no_1_fwd_complex; GCC2am_no_1_rvs_complex; GCC2am_no_2_fwd_complex; GCC2am_no_2_rvs_complex; GCC2am_no_3_fwd_complex; GCC2am_no_3_rvs_complex; GCC2am_no_4_fwd_complex; GCC2am_no_4_rvs_complex; GCC2cm_no_1_fwd_complex; GCC2cm_no_1_rvs_complex; GCC2cm_no_2_fwd_complex; GCC2cm_no_2_rvs_complex; GCC2cm_no_3_fwd_complex; GCC2cm_no_3_rvs_complex; GCC2cm_no_4_fwd_complex; GCC2cm_no_4_rvs_complex; GK2_no_1_fwd_complex; GK2_no_1_rvs_complex; GLCt1_no_1_fwd_complex; GLCt1_no_2_fwd_complex; GLNt2r_no_1_fwd_complex; GLNt2r_no_1_rvs_complex; GLNt2r_no_2_fwd_complex; GLNt2r_no_2_rvs_complex; GLNt2r_no_3_fwd_complex; GLNt2r_no_3_rvs_complex; GLNt2r_no_4_fwd_complex; GLNt2r_no_4_rvs_complex; GLUK_no_1_fwd_complex; GLUt2r_no_1_fwd_complex; GLUt2r_no_1_rvs_complex; GLUt2r_no_2_fwd_complex; GLUt2r_no_2_rvs_complex; GLUt2r_no_3_fwd_complex; GLUt2r_no_3_rvs_complex; GLUt2r_no_4_fwd_complex; GLUt2r_no_4_rvs_complex; GLUt2r_no_5_fwd_complex; GLUt2r_no_5_rvs_complex; GLYCLm_no_1_fwd_complex; GLYCLm_no_2_fwd_complex; GLYCLm_no_3_fwd_complex; GLYCLm_no_4_fwd_complex; GLYOXm_no_1_fwd_complex; GLYt2r_no_1_fwd_complex; GLYt2r_no_1_rvs_complex; GLYt2r_no_2_fwd_complex; GLYt2r_no_2_rvs_complex; GLYt2r_no_3_fwd_complex; GLYt2r_no_3_rvs_complex; GLYt2r_no_4_fwd_complex; GLYt2r_no_4_rvs_complex; GLYt2r_no_5_fwd_complex; GLYt2r_no_5_rvs_complex; GTHP_no_1_fwd_complex; GTHP_no_1_rvs_complex; GTHP_no_2_fwd_complex; GTHP_no_2_rvs_complex; GTHRDt2_no_1_fwd_complex; GTMLT_no_1_fwd_complex; GUAt2r_no_1_fwd_complex; GUAt2r_no_1_rvs_complex; GUAt2r_no_2_fwd_complex; GUAt2r_no_2_rvs_complex; HCITSn_no_1_fwd_complex; HICITDm_no_1_fwd_complex; HICITDm_no_1_rvs_complex; HISt2r_no_1_fwd_complex; HISt2r_no_1_rvs_complex; HISt2r_no_2_fwd_complex; HISt2r_no_2_rvs_complex; HISt2r_no_3_fwd_complex; HISt2r_no_3_rvs_complex; HMGCOASm_no_1_fwd_complex; HMGCOASm_no_1_rvs_complex; HMPK1_no_1_fwd_complex; HMPK1_no_2_fwd_complex; HPROb_no_1_fwd_complex; HPROxm_no_1_fwd_complex; HPROym_no_1_fwd_complex; ICDHxm_no_1_fwd_complex; ICDHym_no_1_fwd_complex; ICDHyp_no_1_fwd_complex; ILEt2r_no_1_fwd_complex; ILEt2r_no_1_rvs_complex; ILEt2r_no_2_fwd_complex; ILEt2r_no_2_rvs_complex; ILETAm_no_1_fwd_complex; ILETAm_no_1_rvs_complex; INDPYRD_no_1_fwd_complex; INDPYRD_no_1_rvs_complex; INDPYRD_no_2_fwd_complex; INDPYRD_no_2_rvs_complex; INSTt2_no_1_fwd_complex; IPPSm_no_1_fwd_complex; ITCOALm_no_1_fwd_complex; ITCOALm_no_1_rvs_complex; LEUt2r_no_1_fwd_complex; LEUt2r_no_1_rvs_complex; LEUt2r_no_2_fwd_complex; LEUt2r_no_2_rvs_complex; LEUt2r_no_3_fwd_complex; LEUt2r_no_3_rvs_complex; LEUTAm_no_1_fwd_complex; LEUTAm_no_1_rvs_complex; L_LACt2r_no_1_fwd_complex; LSERDHr_no_1_fwd_complex; LSERDHr_no_1_rvs_complex; LYSt2r_no_1_fwd_complex; LYSt2r_no_1_rvs_complex; LYSt2r_no_2_fwd_complex; LYSt2r_no_2_rvs_complex; MALTt2_no_1_fwd_complex; MANt2_no_1_fwd_complex; ME2m_no_1_fwd_complex; METt2r_no_1_fwd_complex; METt2r_no_1_rvs_complex; METt2r_no_2_fwd_complex; METt2r_no_2_rvs_complex; METt2r_no_3_fwd_complex; METt2r_no_3_rvs_complex; METt2r_no_4_fwd_complex; METt2r_no_4_rvs_complex; METt2r_no_5_fwd_complex; METt2r_no_5_rvs_complex; METt2r_no_6_fwd_complex; METt2r_no_6_rvs_complex; METt2r_no_7_fwd_complex; METt2r_no_7_rvs_complex.

Boundary reactions, cytoplasm, leaves the system: MEVK2_no_1_fwd_complex; MEVK3_no_1_fwd_complex; MEVK4_no_1_fwd_complex; MHPGLUT_no_1_fwd_complex; MI1345PKn_no_1_fwd_complex; MI1456PKn_no_1_fwd_complex; MI145P6Kn_no_1_fwd_complex; MI145PKn_no_1_fwd_complex; MMETt2_no_1_fwd_complex; MTAP_no_1_fwd_complex; MTHFC_no_1_fwd_complex; MTHFC_no_1_rvs_complex; MTHFCm_no_1_fwd_complex; MTHFCm_no_1_rvs_complex; NADH2_u6cm_no_1_fwd_complex; NADH2_u6m_no_1_fwd_complex; NADH2_u6m_no_2_fwd_complex; NAt3_1_no_1_fwd_complex; NAt3_1_no_1_rvs_complex; NDP1_no_1_fwd_complex; NDP3g_no_1_fwd_complex; NDPK9_no_1_fwd_complex; NDPK9_no_1_rvs_complex; NNDPRm_no_1_fwd_complex; NNMT_no_1_fwd_complex; NTD2_no_1_fwd_complex; NTRLASE2_no_1_fwd_complex; NTRLASE2_no_2_fwd_complex; NTRLASE2_no_3_fwd_complex; NTRLASE3_no_1_fwd_complex; NTRLASE3_no_2_fwd_complex; NTRLASE3_no_3_fwd_complex; OHPBAT_no_1_fwd_complex; OHPBAT_no_1_rvs_complex; OMCDCm_no_1_fwd_complex; ORNt2r_no_1_fwd_complex; ORNt2r_no_1_rvs_complex; ORNt2r_no_2_fwd_complex; ORNt2r_no_2_rvs_complex; OXO2Ctm_no_1_fwd_complex; OXO2Ctm_no_1_rvs_complex; P5CR_no_1_fwd_complex; PDE3_no_1_fwd_complex; PDE5_no_1_fwd_complex; PDX5PO_no_1_fwd_complex; PDX5PO_no_1_rvs_complex; pepat_no_1_fwd_complex; pepat_no_2_fwd_complex; PFK_2_no_1_fwd_complex; PFK_3_no_1_fwd_complex; PHEt2r_no_1_fwd_complex; PHEt2r_no_1_rvs_complex; PHEt2r_no_2_fwd_complex; PHEt2r_no_2_rvs_complex; PIt2m_no_1_fwd_complex; PIt2m_no_1_rvs_complex; PMI12346PH_no_1_fwd_complex; PMI1346PH_no_1_fwd_complex; PNTOt2_no_1_fwd_complex; PNTOt2_no_1_rvs_complex; POLYAO_no_1_fwd_complex; POLYAO2_no_1_fwd_complex; PPNCL2_no_1_fwd_complex; PROt2r_no_1_fwd_complex; PROt2r_no_1_rvs_complex; PROt2r_no_2_fwd_complex; PROt2r_no_2_rvs_complex; PROt2r_no_3_fwd_complex; PROt2r_no_3_rvs_complex; PSPHPL_no_1_fwd_complex; PTE2x_no_1_fwd_complex; PUNP1m_no_1_fwd_complex; PUNP1m_no_1_rvs_complex; PUNP3m_no_1_fwd_complex; PUNP3m_no_1_rvs_complex; PUNP7_no_1_fwd_complex; PUNP7_no_1_rvs_complex; PYAM5PO_no_1_fwd_complex; PYDXNO_no_1_fwd_complex; PYDXO_no_1_fwd_complex; PYR5CDm_no_1_fwd_complex; PYRt2_no_1_fwd_complex; RBFKm_no_1_fwd_complex; RNDR1n_no_1_fwd_complex; RNDR1n_no_2_fwd_complex; RNDR2n_no_1_fwd_complex; RNDR2n_no_2_fwd_complex; RNDR3n_no_1_fwd_complex; RNDR3n_no_2_fwd_complex; RNDR4n_no_1_fwd_complex; RNDR4n_no_2_fwd_complex; RNMK_no_1_fwd_complex; RNTR1_no_1_fwd_complex; RNTR2_no_1_fwd_complex; RNTR3_no_1_fwd_complex; RNTR4_no_1_fwd_complex; SERt2r_no_1_fwd_complex; SERt2r_no_1_rvs_complex; SERt2r_no_2_fwd_complex; SERt2r_no_2_rvs_complex; SERt2r_no_3_fwd_complex; SERt2r_no_3_rvs_complex; SERt2r_no_4_fwd_complex; SERt2r_no_4_rvs_complex; SERt2r_no_5_fwd_complex; SERt2r_no_5_rvs_complex; SLFAT_no_1_fwd_complex; SLFAT_no_1_rvs_complex; SPHPL_no_1_fwd_complex; SUCD2_u6m_no_1_fwd_complex; SUCD2_u6m_no_1_rvs_complex; THIORDXi_no_1_fwd_complex; THIORDXi_no_2_fwd_complex; THMDPe_no_1_fwd_complex; THMPe_no_1_fwd_complex; THMt2_no_1_fwd_complex; THRA2i_no_1_fwd_complex; THRD_Lm_no_1_fwd_complex; THRt2r_no_1_fwd_complex; THRt2r_no_1_rvs_complex; THRt2r_no_2_fwd_complex; THRt2r_no_2_rvs_complex; THRt2r_no_3_fwd_complex; THRt2r_no_3_rvs_complex; TMDPP_no_1_fwd_complex; TMDPP_no_1_rvs_complex; TMDPPK_no_1_fwd_complex; TRDRm_no_1_fwd_complex; TRDRm_no_2_fwd_complex; TRPt2r_no_1_fwd_complex; TRPt2r_no_1_rvs_complex; TRPt2r_no_2_fwd_complex; TRPt2r_no_2_rvs_complex; TRPTA_no_1_fwd_complex; TRPTA_no_1_rvs_complex; TRPTA_no_2_fwd_complex; TRPTA_no_2_rvs_complex; TYRt2r_no_1_fwd_complex; TYRt2r_no_1_rvs_complex; TYRt2r_no_2_fwd_complex; TYRt2r_no_2_rvs_complex; udpg4e_no_1_fwd_complex; udpg4e_no_1_rvs_complex; UMPKn_no_1_fwd_complex; UMPKn_no_1_rvs_complex; URAt2_no_1_fwd_complex; UREA2t2_no_1_fwd_complex; UREA2t2_no_1_rvs_complex; URIDK2rn_no_1_fwd_complex; URIDK2rn_no_1_rvs_complex.

Boundary reactions, cytoplasm, leaves the system: URIt2_no_1_fwd_complex; URIt2_no_2_fwd_complex; VALt2r_no_1_fwd_complex; VALt2r_no_1_rvs_complex; VALt2r_no_2_fwd_complex; VALt2r_no_2_rvs_complex; XPPT_no_1_fwd_complex; XYLR_no_1_fwd_complex; XYLR_no_2_fwd_complex; YUMPS_no_1_fwd_complex; YUMPS_no_1_rvs_complex; YUMPS_no_2_fwd_complex; YUMPS_no_2_rvs_complex; YUMPS_no_3_fwd_complex; YUMPS_no_3_rvs_complex; ZYMSTt_no_1_fwd_complex; ZYMSTt_no_1_rvs_complex; NDP7_no_1_fwd_complex; ACOAHim_no_1_fwd_complex; NADS1n_no_1_fwd_complex; TYRTAim_no_1_fwd_complex; TYRTAip_no_1_fwd_complex; FTHFLmi_no_1_fwd_complex; GLYCDy_no_1_fwd_complex; VALTAim_no_1_fwd_complex; DASYNm_PP_no_1_fwd_complex; DASYNm_PP_no_1_rvs_complex; PSERSm_PP_no_1_fwd_complex; DHORDfum_no_1_fwd_complex; BTDD_RR_no_1_fwd_complex; BTDD_RR_no_1_rvs_complex; G6PI3_no_1_fwd_complex; G6PI3_no_1_rvs_complex; PPTTm_no_1_fwd_complex; ACON3MT_no_1_fwd_complex; PI3P5K_PP_no_1_fwd_complex; HEMEOSm_no_1_fwd_complex; PLBP1I_PPe_no_1_fwd_complex; ACALDCD_no_1_fwd_complex; ARAB14LO_no_1_fwd_complex; ARAB14LO_no_1_rvs_complex; 16GS_no_1_fwd_complex; 16GS_no_2_fwd_complex; GLCGSDv_no_1_fwd_complex; 3IPM3MT_no_1_fwd_complex; 3MOBDC_no_1_fwd_complex; 4MOPDC_no_1_fwd_complex; 4MOPDC_no_2_fwd_complex; ACHLE1_no_1_fwd_complex; ACHLE2_no_1_fwd_complex; ACHLE3_no_1_fwd_complex; ALCD22xi_no_1_fwd_complex; ALCD22xi_no_2_fwd_complex; ALCD22xim_no_1_fwd_complex; ALCD22yi_no_1_fwd_complex; ALCD22yi_no_2_fwd_complex; ALCD23xi_no_1_fwd_complex; ALCD23xi_no_2_fwd_complex; ALCD23xim_no_1_fwd_complex; ALCD23yi_no_1_fwd_complex; ALCD24xi_no_1_fwd_complex; ALCD24xi_no_2_fwd_complex; ALCD24xim_no_1_fwd_complex; ALCD24yi_no_1_fwd_complex; ALCD25xi_no_1_fwd_complex; ALCD25xi_no_2_fwd_complex; ALCD25xim_no_1_fwd_complex; ALCD25yi_no_1_fwd_complex; ALCD26xi_no_1_fwd_complex; ALCD26xi_no_2_fwd_complex; ALCD26xim_no_1_fwd_complex; PTE10x_no_1_fwd_complex; PTE11x_no_1_fwd_complex; PTE7x_no_1_fwd_complex; PTE8x_no_1_fwd_complex; PTE9x_no_1_fwd_complex; PCDAGAT_no_1_fwd_complex; DHORD4i_no_1_fwd_complex; DHORDi_no_1_fwd_complex; COAHLp_no_1_fwd_complex; LPP_PP_no_1_fwd_complex; LPP_PP_no_2_fwd_complex; MI13456PKn_no_1_fwd_complex; PI35BP5P_PP_no_1_fwd_complex; PI35BP5P_PP_no_2_fwd_complex; PIN4Kn_PP_no_1_fwd_complex; PMI12346PS_no_1_fwd_complex; PMI1346PS_no_1_fwd_complex; HEMEOMOm_no_1_fwd_complex; HEMEOMOm_no_2_fwd_complex; HEMEOMOm_no_3_fwd_complex; PYRDC2_no_1_fwd_complex; SBPP2er_no_1_fwd_complex; C22STDSx_no_1_fwd_complex; C22STDSx_no_2_fwd_complex; C22STDSx_no_3_fwd_complex; C22STDSx_no_4_fwd_complex; LNS14DMx_no_1_fwd_complex; LNS14DMx_no_2_fwd_complex; LNS14DMx_no_3_fwd_complex; LNS14DMx_no_4_fwd_complex; THZPSN1_PP_no_1_fwd_complex; THZPSN2_PP_no_1_fwd_complex; FECOSTt_no_1_fwd_complex; FECOSTt_no_1_rvs_complex; G3PIt_no_1_fwd_complex; G3PIt_no_1_rvs_complex; GLYCt2_no_1_fwd_complex; LANOSTt_no_1_fwd_complex; LANOSTt_no_1_rvs_complex; NACt_no_1_fwd_complex; NACt_no_1_rvs_complex; NFORTYRt_no_1_fwd_complex; NH4ti_no_1_fwd_complex; PTRCt3i_no_1_fwd_complex; PTRCt3i_no_2_fwd_complex; PTRCtex2_no_1_fwd_complex; SO3ti_no_1_fwd_complex; SPMDt3i_no_1_fwd_complex; SPMDt3i_no_2_fwd_complex; SPMDtex2_no_1_fwd_complex; SPRMt2i_no_1_fwd_complex; SPRMt2i_no_2_fwd_complex; SPRMt2i_no_3_fwd_complex; GDPMANNtg_no_1_fwd_complex; UDPGALt2g_no_1_fwd_complex; CTPtm_no_1_fwd_complex; GLUt7m_no_1_fwd_complex; THMPPt2m_no_1_fwd_complex; ASNt6_no_1_fwd_complex; GLNt6_no_1_fwd_complex; GLUt7_no_1_fwd_complex; ILEt6_no_1_fwd_complex; LEUt6_no_1_fwd_complex; TCHOLAabcv_no_1_fwd_complex; NFTYROX_no_1_fwd_complex; NFTYROX_no_2_fwd_complex; 2DOXG6PP_no_1_fwd_complex; THIORDXm_no_1_fwd_complex; THIORDXm_no_1_rvs_complex; THIORDXm_no_2_fwd_complex; THIORDXm_no_2_rvs_complex; THIORDXni_no_1_fwd_complex; THIORDXni_no_2_fwd_complex; THIORDXp_no_1_fwd_complex; THIORDXp_no_1_rvs_complex; THIORDXp_no_2_fwd_complex; THIORDXp_no_2_rvs_complex; GCC2bim_no_1_fwd_complex; GCC2bim_no_2_fwd_complex.

Boundary reactions, cytoplasm, leaves the system: GCC2bim_no_3_fwd_complex; GCC2bim_no_4_fwd_complex; 2OXOADPTm_no_1_fwd_complex; 2OXOADPTm_no_1_rvs_complex; 3HAD100m_no_1_fwd_complex; 3HAD120m_no_1_fwd_complex; 3HAD140m_no_1_fwd_complex; 3HAD160m_no_1_fwd_complex; 3HAD180m_no_1_fwd_complex; 3HAD40m_no_1_fwd_complex; 3HAD60m_no_1_fwd_complex; 3HAD80m_no_1_fwd_complex; 3OAR100m_no_1_fwd_complex; 3OAR100m_no_1_rvs_complex; 3OAR100m_no_2_fwd_complex; 3OAR100m_no_2_rvs_complex; 3OAR120m_no_1_fwd_complex; 3OAR120m_no_1_rvs_complex; 3OAR120m_no_2_fwd_complex; 3OAR120m_no_2_rvs_complex; 3OAR140m_no_1_fwd_complex; 3OAR140m_no_1_rvs_complex; 3OAR140m_no_2_fwd_complex; 3OAR140m_no_2_rvs_complex; 3OAR160m_no_1_fwd_complex; 3OAR160m_no_1_rvs_complex; 3OAR160m_no_2_fwd_complex; 3OAR160m_no_2_rvs_complex; 3OAR180m_no_1_fwd_complex; 3OAR180m_no_1_rvs_complex; 3OAR180m_no_2_fwd_complex; 3OAR180m_no_2_rvs_complex; 3OAR40m_no_1_fwd_complex; 3OAR40m_no_1_rvs_complex; 3OAR40m_no_2_fwd_complex; 3OAR40m_no_2_rvs_complex; 3OAR60m_no_1_fwd_complex; 3OAR60m_no_1_rvs_complex; 3OAR60m_no_2_fwd_complex; 3OAR60m_no_2_rvs_complex; 3OAR80m_no_1_fwd_complex; 3OAR80m_no_1_rvs_complex; 3OAR80m_no_2_fwd_complex; 3OAR80m_no_2_rvs_complex; 3OAS100m_no_1_fwd_complex; 3OAS120m_no_1_fwd_complex; 3OAS140m_no_1_fwd_complex; 3OAS160m_no_1_fwd_complex; 3OAS180_no_1_fwd_complex; 3OAS60m_no_1_fwd_complex; 3OAS80m_no_1_fwd_complex; 3SALACBOXL_no_1_fwd_complex; 3SALACBOXL_no_2_fwd_complex; 3SALATAi_no_1_fwd_complex; 3SALATAi_no_2_fwd_complex; 5HOXINDACTOX_no_1_fwd_complex; AASAD3_no_1_fwd_complex; ACACT10m_no_1_fwd_complex; ACACT2rx_no_1_fwd_complex; ACACT3rx_no_1_fwd_complex; ACACT3rx_no_2_fwd_complex; ACGPID_no_1_fwd_complex; ACOAH_no_1_fwd_complex; ACODA_no_1_fwd_complex; ACPS1_no_1_fwd_complex; ADPRDP_no_1_fwd_complex; AHSERL2_no_1_fwd_complex; ALDD2x_no_1_fwd_complex; ALKP_no_1_fwd_complex; ALKPv_no_1_fwd_complex; AMPTASECG_no_1_fwd_complex; AMPTASECG_no_2_fwd_complex; AMPTASECG_no_3_fwd_complex; AMPTASECG_no_4_fwd_complex; AMPTASECG_no_5_fwd_complex; AMPTASECG_no_6_fwd_complex; AMPTASECG_no_7_fwd_complex; APAT2r_no_1_fwd_complex; APAT2r_no_2_fwd_complex; APRAUR_no_1_fwd_complex; ASPO1_no_1_fwd_complex; ASPO6_no_1_fwd_complex; BBHOX_no_1_fwd_complex; BBHOX_no_2_fwd_complex; BDMT_no_1_fwd_complex; BMTer_no_1_fwd_complex; BMTer_no_2_fwd_complex; BMTer_no_3_fwd_complex; BMTer_no_4_fwd_complex; BMTer_no_5_fwd_complex; BMTer_no_6_fwd_complex; BMTer_no_7_fwd_complex; BMTer_no_8_fwd_complex; BMTer_no_9_fwd_complex; BMTer_no_10_fwd_complex; BMTer_no_11_fwd_complex; BMTer_no_12_fwd_complex; BMTer_no_13_fwd_complex; BMTer_no_14_fwd_complex; BMTer_no_15_fwd_complex; BPNT2_no_1_fwd_complex; CHTNASE_no_1_fwd_complex; CYSO_no_1_fwd_complex; CYSSm_no_1_fwd_complex; CYTDK1_no_1_fwd_complex; DALAOX_no_1_fwd_complex; DESAT18_10_no_1_fwd_complex; DESAT18_10_no_2_fwd_complex; DHAD1_no_1_fwd_complex; DHPPDA2_no_1_fwd_complex; DHPS_no_1_fwd_complex; DOLASNT_no_1_fwd_complex; DOLPGT1_no_1_fwd_complex; DOLPGT2_no_1_fwd_complex; DOLPGT3_no_1_fwd_complex; DOLPMT1_no_1_fwd_complex; DOLPMT2_no_1_fwd_complex; DOLPMT3_no_1_fwd_complex; DOLPMT4_no_1_fwd_complex; EAR100ym_no_1_fwd_complex; EAR100ym_no_1_rvs_complex; EAR100ym_no_2_fwd_complex; EAR100ym_no_2_rvs_complex; EAR120ym_no_1_fwd_complex; EAR120ym_no_1_rvs_complex; EAR120ym_no_2_fwd_complex; EAR120ym_no_2_rvs_complex; EAR140ym_no_1_fwd_complex; EAR140ym_no_1_rvs_complex; EAR140ym_no_2_fwd_complex; EAR140ym_no_2_rvs_complex; EAR160ym_no_1_fwd_complex; EAR160ym_no_1_rvs_complex; EAR160ym_no_2_fwd_complex; EAR160ym_no_2_rvs_complex; EAR180xm_no_1_fwd_complex; EAR180xm_no_1_rvs_complex; EAR180xm_no_2_fwd_complex; EAR180xm_no_2_rvs_complex; EAR40ym_no_1_fwd_complex; EAR40ym_no_1_rvs_complex; EAR40ym_no_2_fwd_complex; EAR40ym_no_2_rvs_complex; EAR60ym_no_1_fwd_complex; EAR60ym_no_1_rvs_complex; EAR60ym_no_2_fwd_complex; EAR60ym_no_2_rvs_complex; EAR80ym_no_1_fwd_complex; EAR80ym_no_1_rvs_complex; EAR80ym_no_2_fwd_complex.